A KEGG organism pathway
Organism: Salmonella enterica subsp. enterica serovar Heidelberg 41578 (Prokaryotes > Bacteria > Enterobacteria > Salmonella)
Projected from a reference pathway through KEGG orthologs, so not all of it need apply to this organism.

## Reactions
  4-Maleylacetoacetate <=> 4-Fumarylacetoacetate (R03181, EC 5.2.1.2). Catalysed by maleylacetoacetate isomerase: SEEH1578_20155.
  Phenylacetaldehyde => Phenylacetic acid. Phenylacetaldehyde + NAD+ + H2O <=> Phenylacetic acid + NADH + H+ (R02536, EC 1.2.1.39). Catalysed by phenylacetaldehyde dehydrogenase: SEEH1578_01775.

This pathway is Styrene degradation - Salmonella enterica subsp. enterica serovar Heidelberg 41578.
KEGG pathway seeh00643
Class: Metabolism > Xenobiotics biodegradation and metabolism
